One subsystem of 1307428.4 (emmamglass/PATHGENN), a genome-scale metabolic model of Fusobacterium nucleatum subsp. nucleatum ChDC F316: 5 reactions and 5 genes.
The model file names no subsystems; reactions are grouped by the subsystem or pathway that their identifiers have in BiGG, VMH, KEGG or MetaCyc, so a group may be only a fragment of its pathway.
Gene identifiers with a prefix, such as fnu:FN1019, appear to be sequence matches in KEGG and can belong to other species.

1. (S)-3-Hydroxybutanoyl-CoA:NADP+ oxidoreductase, EC 1.1.1.157
   NADPH + H+ + Acetoacetyl-CoA <-> NADP + (S)-3-Hydroxybutyryl-CoA  (cytosol)
   Genes: fnu:FN1019

2. 2,5-Dihydro-5-oxofuran-2-acetate lyase (decyclizing), EC 5.5.1.1
   cis,cis-Muconate + H+ <-> (+)-Muconolactone  (cytosol)
   Genes: rer:RER_54220

3. Glutaconyl Coenzyme A Decarboxylase, EC 4.1.1.70, 7.2.4.e
   Glutaconyl-1-CoA + H+ -> CO2 + Crotonyl-CoA  (cytosol)
   Genes: fnu:FN0204

4. 4-Carboxymuconolactone carboxy-lyase, EC 4.1.1.44
   4-Carboxymuconolactone + H+ -> CO2 + 3-oxoadipate-enol-lactone  (cytosol)
   Genes: vbc:C5Q97_18630

5. 4-Carboxymethylbut-3-en-4-olide enol-lactonohydrolase, EC 3.1.1.24
   3-oxoadipate-enol-lactone + H2O <-> 3-Oxoadipate + H+  (cytosol)
   Genes: mhyd:GTQ55_07745

Subsystem: Benzoate degradation